One subsystem of SwL1_transposed_filled_constrained (YahyaFarooqi/AntiGEM), a genome-scale metabolic model of Bacillus subtilis subsp. subtilis str. 168: 17 reactions and 10 genes.
The model file names no subsystems; reactions are grouped by the subsystem or pathway that their identifiers have in BiGG, VMH, KEGG or MetaCyc, so a group may be only a fragment of its pathway.

reaction | equation | compartment | EC | gene rule | PMID
Acetyl-CoA C-acyltransferase (butanoyl-CoA) (r) | Acetyl-CoA + Butanoyl-CoA => 3-Oxohexanoyl-CoA + Coenzyme A | cytosol | 2.3.1.9, 2.3.1.16 | fadA [BSU32830] | -
3-hydroxyacyl-CoA dehydrogenase (3-oxohexanoyl-CoA) | 3-Oxohexanoyl-CoA + H+ + Nicotinamide adenine dinucleotide - reduced => (S)-3-Hydroxyhexanoyl-CoA + Nicotinamide adenine dinucleotide | cytosol | 1.1.1.35, 1.1.1.211 | fadN [BSU32840] | -
3-hydroxyacyl-CoA dehydratase (3-hydroxyhexanoyl-CoA) | (S)-3-Hydroxyhexanoyl-CoA => H2O + Trans-Hex-2-enoyl-CoA | cytosol | 4.2.1.17, 4.2.1.74 | fadB [BSU28540] or ldeF [BSU18220] | -
Acetyl-CoA C-acyltransferase (hexanoyl-CoA) (r) | Acetyl-CoA + Hexanoyl-CoA (n-C6:0CoA) => 3-Oxooctanoyl-CoA + Coenzyme A | cytosol | 2.3.1.9 | fadA [BSU32830] | -
3-hydroxyacyl-CoA dehydrogenase (3-oxooctanoyl-CoA) | 3-Oxooctanoyl-CoA + H+ + Nicotinamide adenine dinucleotide - reduced => (S)-3-Hydroxyoctanoyl-CoA + Nicotinamide adenine dinucleotide | cytosol | 1.1.1.35, 1.1.1.211 | fadN [BSU32840] | -
3-hydroxyacyl-CoA dehydratase (3-hydroxyoctanoyl-CoA) | (S)-3-Hydroxyoctanoyl-CoA => H2O + Trans-Oct-2-enoyl-CoA | cytosol | 4.2.1.17, 4.2.1.74 | ldeF [BSU18220] or fadB [BSU28540] | -
Acetyl-CoA C-acyltransferase (octanoyl-CoA) (r) | Acetyl-CoA + Octanoyl-CoA (n-C8:0CoA) => 3-Oxodecanoyl-CoA + Coenzyme A | cytosol | 2.3.1.9, 2.3.1.16 | fadA [BSU32830] | -
3-hydroxyacyl-CoA dehydrogenase (3-oxodecanoyl-CoA) | 3-Oxodecanoyl-CoA + H+ + Nicotinamide adenine dinucleotide - reduced => (S)-3-Hydroxydecanoyl-CoA + Nicotinamide adenine dinucleotide | cytosol | 1.1.1.35, 1.1.1.211 | fadN [BSU32840] | -
3-hydroxyacyl-CoA dehydratase (3-hydroxydecanoyl-CoA) | (S)-3-Hydroxydecanoyl-CoA => Trans-Dec-2-enoyl-CoA + H2O | cytosol | 4.2.1.17, 4.2.1.74 | ldeF [BSU18220] or fadB [BSU28540] | -
Acetyl-CoA C-acyltransferase (tetradecanoyl-CoA) (r) | Acetyl-CoA + Tetradecanoyl-CoA (n-C14:0CoA) => 3-Oxohexadecanoyl-CoA + Coenzyme A | cytosol | 2.3.1.9, 2.3.1.16, 2.3.1.155 | fadA [BSU32830] | -
3-hydroxyacyl-CoA dehydrogenase (3-oxohexadecanoyl-CoA) | 3-Oxohexadecanoyl-CoA + H+ + Nicotinamide adenine dinucleotide - reduced => (S)-3-Hydroxyhexadecanoyl-CoA + Nicotinamide adenine dinucleotide | cytosol | 1.1.1.35, 1.1.1.211 | fadN [BSU32840] | -
3-hydroxyacyl-CoA dehydratase (3-hydroxyhexadecanoyl-CoA) | (S)-3-Hydroxyhexadecanoyl-CoA => H2O + Trans-Hexadec-2-enoyl-CoA | cytosol | 4.2.1.17, 4.2.1.74 | ldeF [BSU18220] or fadB [BSU28540] | -
Acetyl-CoA C-acetyltransferase | 2 Acetyl-CoA => Acetoacetyl-CoA + Coenzyme A | cytosol | 2.3.1.9 | mmgA [BSU24170] | -
Acetyl-CoA carboxylase | Acetyl-CoA + ATP + Bicarbonate => ADP + H+ + Malonyl CoA + Phosphate | cytosol | 6.4.1.2 | accA [BSU29200] and accD [BSU29210] and accB [BSU24350] and accC [BSU24340] and birA [BSU22440] | -
3-hydroxyacyl-CoA dehydrogenase (3-oxododecanoyl-CoA) | 3-Oxododecanoyl-CoA + H+ + Nicotinamide adenine dinucleotide - reduced => (S)-3-Hydroxydodecanoyl-CoA + Nicotinamide adenine dinucleotide | cytosol | 1.1.1.35, 1.1.1.211 | fadN [BSU32840] | -
3-hydroxyacyl-CoA dehydrogenase (3-oxotetradecanoyl-CoA) | 3-Oxotetradecanoyl-CoA + H+ + Nicotinamide adenine dinucleotide - reduced => (S)-3-Hydroxytetradecanoyl-CoA + Nicotinamide adenine dinucleotide | cytosol | 1.1.1.35, 1.1.1.211 | fadN [BSU32840] | -
3-hydroxyacyl-CoA dehydratase (3-hydroxytetradecanoyl-CoA) | (S)-3-Hydroxytetradecanoyl-CoA => H2O + Trans-Tetradec-2-enoyl-CoA | cytosol | 4.2.1.17, 4.2.1.74 | ldeF [BSU18220] or fadB [BSU28540] | -

Subsystem: Membrane Lipid Metabolism